KBase model GCF_000006745.1: Ubiquinone and other terpenoid-quinone biosynthesis
Organism: Vibrio cholerae O1 biovar El Tor str. N16961
18 reactions and 18 genes.
The model file names no subsystems; reactions are grouped by the subsystem or pathway that their identifiers have in BiGG, VMH, KEGG or MetaCyc, so a group may be only a fragment of its pathway.

reaction | equation | compartment | EC | gene rule | PMID
L-Tyrosine:2-oxoglutarate aminotransferase | 2-Oxoglutarate + L-Tyrosine ⇌ L-Glutamate + p-hydroxyphenylpyruvate | cytosol | 2.6.1.1, 2.6.1.5, 2.6.1.57 | (VCA0513 and VC1293) or VC1134 | -
4-Hydroxyphenylpyruvate:oxygen oxidoreductase (hydroxylating,decarboxylating) | O2 + p-hydroxyphenylpyruvate ⇌ CO2 + Homogentisate | cytosol | 1.13.11.27 | VC1344 | -
chorismate pyruvate-lyase (4-hydroxybenzoate-forming) | Chorismate → Pyruvate + 4-Hydroxybenzoate | cytosol | 4.1.3.40 | VC0095 | -
solanesyl-diphosphate:4-hydroxybenzoate nonaprenyltransferase | 4-Hydroxybenzoate + Solanesyl diphosphate ⇌ PPi + H+ + Nonaprenyl-4-hydroxybenzoate | cytosol | 2.5.1.39 | VC0094 | -
all-trans-octaprenyl-diphosphate:4-hydroxybenzoate 3-octaprenyltransferase | 4-Hydroxybenzoate + Farnesylfarnesylgeraniol → PPi + H+ + 3-Octaprenyl-4-hydroxybenzoate | cytosol | 2.5.1.-, 2.5.1.39 | VC0094 | -
3-octaprenyl-4-hydroxybenzoate carboxy-lyase | H+ + 3-Octaprenyl-4-hydroxybenzoate → CO2 + 2-Octaprenylphenol | cytosol | 4.1.1.- | VC0309 or VC2541 | -
rxn03394 | NADPH + O2 + H+ + 2-Octaprenylphenol → H2O + NADP + 2-Octaprenyl-6-hydroxyphenol | cytosol | 1.14.13.- | VC0085 | -
S-adenosyl-L-methionine:3-(all-trans-octaprenyl)benzene-1,2-diol 2-O-methyltransferase | S-Adenosyl-L-methionine + 2-Octaprenyl-6-hydroxyphenol ⇌ S-Adenosyl-homocysteine + H+ + 2-Octaprenyl-6-methoxyphenol | cytosol | 2.1.1.222 | VC1257 | -
3-demethylubiquinone-9 3-o-methyltransferase | S-Adenosyl-L-methionine + 2-Octaprenyl-3-methyl-5-hydroxy-6-methoxy-1,4-benzoquinone ⇌ S-Adenosyl-homocysteine + H+ + Ubiquinone-8 | cytosol | 2.1.1.64 | VC1257 | -
Chorismate hydroxymutase | Chorismate ⇌ Isochorismate | cytosol | 5.4.4.2, 5.4.99.6 | VC1976 or VC0773 or VC1976 | -
2-succinyl-5-enolpyruvyl-6-hydroxy-3-cyclohexene-1-carboxylate synthase | 2-Oxoglutarate + H+ + Isochorismate → CO2 + 2-Succinyl-5-enolpyruvyl-6-hydroxy-3-cyclohexene-1-carboxylate | cytosol | 2.2.1.9 | VC1975 | -
2-succinyl-6-hydroxy-2,4-cyclohexadiene-1-carboxylate synthase | 2-Succinyl-5-enolpyruvyl-6-hydroxy-3-cyclohexene-1-carboxylate → Pyruvate + SHCHC | cytosol | 4.2.99.20 | VC1974 | -
(1R,6R)-6-hydroxy-2-succinylcyclohexa-2,4-diene-1-carboxylate hydrolyase (2-succinylbenzoate-forming) | SHCHC → H2O + Succinylbenzoate | cytosol | 4.2.1.113 | VC1972 | -
O-Succinylbenzoate:CoA ligase (AMP-forming) | ATP + CoA + Succinylbenzoate → PPi + AMP + H+ + Succinylbenzoyl-CoA | cytosol | 6.2.1.26 | VC1971 | -
O-Succinylbenzoyl-CoA 1,4-dihydroxy-2-naphthoate-lyase | Succinylbenzoyl-CoA → CoA + 1-4-Dihydroxy-2-naphthoate | cytosol | 4.1.3.36 | VC1973 | -
4-(2-carboxyphenyl)-4-oxobutanoyl-CoA dehydratase (cyclizing) | H+ + Succinylbenzoyl-CoA → H2O + 1,4-Dihydroxy-2-naphthoyl-CoA | cytosol | 4.1.3.36 | VC1973 | -
rxn03397_c0 | S-Adenosyl-L-methionine + 2-Octaprenyl-6-methoxy-1,4-benzoquinone → S-Adenosyl-homocysteine + H+ + 2-Octaprenyl-3-methyl-6-methoxy-1,4-benzoquinone | cytosol | 2.1.1.201 | - | -
2-Octaprenyl-3-methyl-6-methoxy-1,4-benzoquinone ,NADPH2:oxygen oxidoreductase | NADPH + O2 + H+ + 2-Octaprenyl-3-methyl-6-methoxy-1,4-benzoquinone → H2O + NADP + 2-Octaprenyl-3-methyl-5-hydroxy-6-methoxy-1,4-benzoquinone | cytosol | 1.14.13.- | VC0963 | -